One subsystem of halo_metacycmodel_100 (Halo-GEM), a genome-scale metabolic model of an organism that the file does not name: 4 reactions and 5 genes.

1. hydroxyethylthiazole kinase, EC 2.7.1.50
   ATP + 5-(2-hydroxyethyl)-4-methylthiazole => ADP + H+ + 4-methyl-5-(2-phosphooxyethyl)thiazole  (system)
   Genes: TD01GL000221

2. TMP diphosphorylase;thiamine-phosphate diphosphorylase;thiamine monophosphate pyrophosphorylase;thiamine phosphate synthase, EC 2.5.1.3
   4-amino-2-methyl-5-(diphosphooxymethyl)pyrimidine + H+ + 4-methyl-5-(2-phosphooxyethyl)thiazole => diphosphate + thiamine phosphate  (system)
   Genes: TD01GL000220 or TD01GL003798

3. HMP kinase;4-amino-2-methyl-5-hydroxymethylpyrimidine kinase;hydroxymethylpyrimidine (HMP) kinase, EC 2.7.1.49
   ATP + 4-amino-2-methyl-5-pyrimidinemethanol => ADP + 4-amino-2-methyl-5-(phosphooxymethyl)pyrimidine + H+  (system)
   Genes: TD01GL000220 or TD01GL000948 or TD01GL003691 or TD01GL003798

4. 4-amino-2-methyl-5-phosphomethylpyrimidine kinase;HMP-P kinase;4-amino-2-methyl-5-hydroxymethylpyrimidine phosphate kinase;hydroxymethylpyrimidine phosphate (HMP-P) kinase, EC 2.7.4.7
   4-amino-2-methyl-5-(phosphooxymethyl)pyrimidine + ATP => ADP + 4-amino-2-methyl-5-(diphosphooxymethyl)pyrimidine  (system)
   Genes: TD01GL000220 or TD01GL000948 or TD01GL003691 or TD01GL003798

Genes: TD01GL000220, TD01GL000948, TD01GL003691, TD01GL003798, TD01GL000221

Subsystem: thiamine formation from pyrithiamine and oxythiamine (yeast)